AGORA2 Escherichia coli EC4402: Glycerophospholipid metabolism (part 1 of 2)
Organism: Escherichia coli EC4402
205 reactions and 76 genes.

1. 2-Acyl-1-(1-alkenyl)-sn-glycero-3-phosphate hydrolase
   2-Acyl-1-(1-Alkenyl)-Sn-Glycero-3-Phosphate + H2O <-> 1-Alkenyl-2-acylglycerol + 2 H+ + phosphate  (cytosol)
   Genes: WP_001302045.1

2. CDPcholine:1-alkenyl-2-acylglycerol cholinephosphotransferase
   1-Alkenyl-2-acylglycerol + CDPcholine <-> Choline plasmalogen + CMP + H+  (cytosol)
   Genes: WP_001295633.1

3. Acetyl-CoA:1-alkyl-sn-glycero-3-phosphate 2-O-acetyltransferase
   1-alkyl-sn-glycerol 3-phosphate(1-) + Acetyl-CoA + H+ <-> 2-Acetyl-1-alkyl-sn-glycero-3-phosphate + CoA  (cytosol)
   Genes: WP_000989419.1 or ECEC4402_RS12875

4. 14-methyl-hexa-decanoyl-ACP[acyl-carrier-protein] transferase, EC 2.3.1.180
   14-methyl-hexa-decanoyl-ACP + CoA <-> acyl carrier protein + fa12coa,Anteiso-C17:0 CoA Anteisoheptadecanoyl-CoA  (cytosol)
   Genes: ECEC4402_RS07210 or ECEC4402_RS08100 or ECEC4402_RS30595
   MetaNetX MNXR53361

5. 2-methylbutanoyl-CoA[acyl-carrier-protein] transferase, EC 2.3.1.180
   2-methylbutanoyl-CoA(4-) + acyl carrier protein <-> 2-methylbutanoyl-ACP,2-methylbutyryl-ACP + CoA  (cytosol)
   Genes: ECEC4402_RS07210 or ECEC4402_RS08100 or ECEC4402_RS30595
   MetaNetX MNXR53357

6. 12-methyl-tetra-decanoyl-ACP[acyl-carrier-protein] transferase, EC 2.3.1.180
   12-methyl-tetra-decanoyl-ACP + CoA <-> acyl carrier protein + fa4coa,Anteiso-C15:0 CoA Anteisopentadecanoyl-CoA  (cytosol)
   Genes: ECEC4402_RS30595 or ECEC4402_RS08100 or ECEC4402_RS07210
   MetaNetX MNXR53360

7. 2-methylpropionyl-CoA[acyl-carrier-protein] transferase, EC 2.3.1.180
   acyl carrier protein + isobutyryl-CoA(4-) <-> 2-methylpropionyl-ACP,isobutyryl-ACP + CoA  (cytosol)
   Genes: ECEC4402_RS07210 or ECEC4402_RS30595 or ECEC4402_RS08100
   MetaNetX MNXR53359

8. 14-methyl-pentadecanoyl-ACP[acyl-carrier-protein] transferase, EC 2.3.1.180
   14-methyl-pentadecanoyl-ACP + CoA <-> acyl carrier protein + fa6coa,Iso-C16:0 CoA Isohexadecanoyl-CoA  (cytosol)
   Genes: ECEC4402_RS08100 or ECEC4402_RS30595 or ECEC4402_RS07210
   MetaNetX MNXR53365

9. 15-methyl-hexa-decanoyl-ACP[acyl-carrier-protein] transferase, EC 2.3.1.180
   15-methyl-hexa-decanoyl-ACP + CoA <-> acyl carrier protein + fa11coa, Iso-C17:0 CoA Isoheptadecanoyl-CoA  (cytosol)
   Genes: ECEC4402_RS08100 or ECEC4402_RS30595 or ECEC4402_RS07210
   MetaNetX MNXR53363

10. 13-methyl-tetra-decanoyl-ACP[acyl-carrier-protein] transferase, EC 2.3.1.180
   13-methyl-tetra-decanoyl-ACP + CoA <-> acyl carrier protein + fa3coa,Iso-C15:0 CoA Isopentadecanoyl-CoA  (cytosol)
   Genes: ECEC4402_RS07210 or ECEC4402_RS30595 or ECEC4402_RS08100
   MetaNetX MNXR53362

11. 12-methyl-tridecanoyl-ACP[acyl-carrier-protein] transferase, EC 2.3.1.180
   12-methyl-tridecanoyl-ACP + CoA <-> acyl carrier protein + fa1coa,Iso-C14:0 CoA Isotetradecanoyl-CoA  (cytosol)
   Genes: ECEC4402_RS08100 or ECEC4402_RS30595 or ECEC4402_RS07210
   MetaNetX MNXR53364

12. 3-methylbutanoyl-CoA[acyl-carrier-protein] transferase, EC 2.3.1.180
   acyl carrier protein + Isovaleryl-CoA <-> 3-methylbutanoyl-ACP,isovaleryl-ACP + CoA  (cytosol)
   Genes: ECEC4402_RS30595 or ECEC4402_RS08100 or ECEC4402_RS07210
   MetaNetX MNXR53358

13. hexadecanoyl-ACP[acyl-carrier-protein] transferase, EC 2.3.1.180
   CoA + Palmitoyl-ACP (n-C16:0ACP) <-> acyl carrier protein + Palmitoyl-CoA (n-C16:0CoA)  (cytosol)
   Genes: ECEC4402_RS07210 or ECEC4402_RS08100 or ECEC4402_RS30595
   MetaNetX MNXR78083

14. stearyl-ACP[acyl-carrier-protein] transferase, EC 2.3.1.180
   CoA + Octadecanoyl-ACP (n-C18:0ACP) <-> acyl carrier protein + Stearoyl-CoA (n-C18:0CoA)  (cytosol)
   Genes: ECEC4402_RS08100 or ECEC4402_RS30595 or ECEC4402_RS07210
   MetaNetX MNXR53368

15. tetradecanoyl-ACP[acyl-carrier-protein] transferase, EC 2.3.1.180
   CoA + Myristoyl-ACP (n-C14:0ACP) <-> acyl carrier protein + Tetradecanoyl-CoA (n-C14:0CoA)  (cytosol)
   Genes: ECEC4402_RS08100 or ECEC4402_RS30595 or ECEC4402_RS07210
   MetaNetX MNXR53366

16. myristoyl-1-acylglycerol-3-phosphate O-acyltransferase, EC 2.3.1.51
   1-tetradecanoyl-sn-glycerol 3-phosphate + Tetradecanoyl-CoA (n-C14:0CoA) -> CoA + 1,2-ditetradecanoyl-sn-glycerol 3-phosphate  (cytosol)
   Genes: ECEC4402_RS21135 or WP_000965712.1
   MetaNetX MNXR94333

17. CDP-diacylglycerol synthetase (n-C14:0), EC 2.7.7.41
   CTP + H+ + 1,2-ditetradecanoyl-sn-glycerol 3-phosphate -> CDP-1,2-ditetradecanoylglycerol + Diphosphate  (cytosol)
   Genes: WP_000890958.1 or WP_000922446.1 or ECEC4402_RS10725 or ECEC4402_RS01515
   MetaNetX MNXR82152

18. CDP-Diacylglycerol pyrophostatase (n-C14:0), EC 3.6.1.26
   CDP-1,2-ditetradecanoylglycerol + H2O -> CMP + 2 H+ + 1,2-ditetradecanoyl-sn-glycerol 3-phosphate  (cytosol)
   Genes: WP_000708998.1 or ECEC4402_RS26230
   MetaNetX MNXR81884

19. Phosphatidylglycerol synthase (n-C14:0), EC 2.7.8.5
   CDP-1,2-ditetradecanoylglycerol + Glycerol 3-phosphate -> CMP + H+ + Phosphatidylglycerophosphate (ditetradecanoyl, n-C14:0)  (cytosol)
   Genes: WP_001160187.1 or ECEC4402_RS13755 or ECEC4402_RS10720
   MetaNetX MNXR69693

20. phosphatidylglycerol phosphate phosphatase (n-C14:0), EC 3.1.3.27
   H2O + Phosphatidylglycerophosphate (ditetradecanoyl, n-C14:0) -> Phosphatidylglycerol (ditetradecanoyl, n-C14:0) + phosphate  (cytosol)
   Genes: (ECEC4402_RS03150 or WP_000154043.1) or (ECEC4402_RS10245 or WP_001256538.1)
   MetaNetX MNXR94243

21. myristoyl-cardiolipin synthase, EC 2.7.8.-
   2 Phosphatidylglycerol (ditetradecanoyl, n-C14:0) <-> cardiolipin (tetratetradecanoyl, n-C14:0) + Glycerol  (cytosol)
   Genes: ECEC4402_RS05330 or ECEC4402_RS09525
   MetaNetX MNXR94338

22. palmitoyl-cardiolipin synthase, EC 2.7.8.-
   2 Phosphatidylglycerol (dihexadecanoyl, n-C16:0) <-> cardiolipin (tetrahexadecanoyl, n-C16:0) + Glycerol  (cytosol)
   Genes: ECEC4402_RS09525 or ECEC4402_RS05330
   MetaNetX MNXR80553

23. stearoyl-cardiolipin synthase, EC 2.7.8.-
   2 Phosphatidylglycerol (dioctadecanoyl, n-C18:0) <-> cardiolipin (tetraoctadecanoyl, n-C18:0) + Glycerol  (cytosol)
   Genes: ECEC4402_RS05330 or ECEC4402_RS09525
   MetaNetX MNXR80555

24. anteisopentadecanoyl-cardiolipin synthase, EC 2.7.8.-
   2 Phosphatidylglycerol (12-methyl-tetradecanoyl, anteiso-C15) <-> cardiolipin (12-methyl-tetradecanoyl, anteiso-C15) + Glycerol  (cytosol)
   Genes: ECEC4402_RS05330 or ECEC4402_RS09525
   MetaNetX MNXR80560

25. anteisoheptadecanoyl-cardiolipin synthase, EC 2.7.8.-
   2 Phosphatidylglycerol (14-methyl-hexadecanoyl, anteiso-C17) <-> cardiolipin (14-methyl-hexadecanoyl, anteiso-C17) + Glycerol  (cytosol)
   Genes: ECEC4402_RS09525 or ECEC4402_RS05330
   MetaNetX MNXR80557

26. isotetradecanoyl-cardiolipin synthase, EC 2.7.8.-
   2 Phosphatidylglycerol (12-methyltridecanoyl, iso-C14) <-> cardiolipin (12-methyl-tridecanoyl, iso-C14) + Glycerol  (cytosol)
   Genes: ECEC4402_RS05330 or ECEC4402_RS09525
   MetaNetX MNXR80558

27. isopentadecanoyl-cardiolipin synthase, EC 2.7.8.-
   2 Phosphatidylglycerol (13-methyltetradecanoyl, iso-C15) <-> cardiolipin (13-methyl-tetradecanoyl, iso-C15) + Glycerol  (cytosol)
   Genes: ECEC4402_RS05330 or ECEC4402_RS09525
   MetaNetX MNXR80559

28. isohexadecanoyl-cardiolipin synthase, EC 2.7.8.-
   2 Phosphatidylglycerol (14-methylpentadecanoyl, iso-C16) <-> cardiolipin (14-methyl-pentadecanoyl, iso-C16) + Glycerol  (cytosol)
   Genes: ECEC4402_RS05330 or ECEC4402_RS09525
   MetaNetX MNXR80561

29. isoheptadecanoyl-cardiolipin synthase, EC 2.7.8.-
   2 Phosphatidylglycerol (15-methyl-hexadecanoyl, iso-C17) <-> cardiolipin (15-methyl-hexadecanoyl, iso-C17) + Glycerol  (cytosol)
   Genes: ECEC4402_RS05330 or ECEC4402_RS09525
   MetaNetX MNXR80556

30. Glycerol dehydrogenase, EC 1.1.1.6
   Glycerol + NAD+ -> glycerone + H+ + NADH  (cytosol)
   Genes: (ECEC4402_RS04020 or ECEC4402_RS26410 or WP_000374012.1) or (WP_000374012.1 or ECEC4402_RS26410 or ECEC4402_RS04020)
   MetaNetX MNXR69172

31. Glycerol Kinase, EC 2.7.1.30
   ATP + Glycerol -> ADP + Glycerol 3-phosphate + H+  (cytosol)
   Genes: ECEC4402_RS26270 or WP_000136788.1
   Rhea 21647; KEGG R00847; MetaNetX MNXR100348

32. glycerol-3-phosphate acyltransferase (C12:0), EC 2.3.1.15
   Dodecanoyl-ACP (n-C12:0ACP) + Glycerol 3-phosphate -> 1-acyl-sn-glycerol 3-phosphate(2-) + acyl carrier protein  (cytosol)
   Genes: (ECEC4402_RS26920 or WP_001272796.1) or (ECEC4402_RS21345 and ECEC4402_RS08090)
   MetaNetX MNXR55513

33. 1-tetradecanoyl-sn-glycerol 3-phosphate O-acyltransferase (n-C12:0), EC 2.3.1.51
   1-acyl-sn-glycerol 3-phosphate(2-) + Dodecanoyl-ACP (n-C12:0ACP) -> acyl carrier protein + 1,2-didodecanoyl-sn-glycerol 3-phosphate  (cytosol)
   Genes: ECEC4402_RS21135 or WP_000965712.1
   MetaNetX MNXR68311

34. CDP-diacylglycerol synthetase (n-C12:0), EC 2.7.7.41
   CTP + H+ + 1,2-didodecanoyl-sn-glycerol 3-phosphate -> CDP-1,2-didodecanoylglycerol + Diphosphate  (cytosol)
   Genes: WP_000890958.1 or ECEC4402_RS10725 or ECEC4402_RS01515 or WP_000922446.1
   MetaNetX MNXR68647

35. CDP-Diacylglycerol pyrophostatase (n-C12:0), EC 3.6.1.26
   CDP-1,2-didodecanoylglycerol + H2O -> CMP + 2 H+ + 1,2-didodecanoyl-sn-glycerol 3-phosphate  (cytosol)
   Genes: ECEC4402_RS26230 or WP_000708998.1
   MetaNetX MNXR68488

36. Phosphatidylglycerol synthase (n-C12:0), EC 2.7.8.5
   CDP-1,2-didodecanoylglycerol + Glycerol 3-phosphate -> CMP + H+ + Phosphatidylglycerophosphate (didodecanoyl, n-C12:0)  (cytosol)
   Genes: WP_001160187.1 or ECEC4402_RS13755 or ECEC4402_RS10720
   MetaNetX MNXR69692

37. phosphatidylglycerol phosphate phosphatase (n-C14:0), EC 3.1.3.27
   H2O + Phosphatidylglycerophosphate (didodecanoyl, n-C12:0) -> Phosphatidylglycerol (didodecanoyl, n-C12:0) + phosphate  (cytosol)
   Genes: (WP_000154043.1 or ECEC4402_RS03150) or (WP_001256538.1 or ECEC4402_RS10245)
   MetaNetX MNXR69680

38. Phosphatidylserine syntase (n-C12:0), EC 2.7.8.8
   CDP-1,2-didodecanoylglycerol + L-serine -> CMP + H+ + phosphatidylserine (didodecanoyl, n-C12:0)  (cytosol)
   Genes: ECEC4402_RS18795
   MetaNetX MNXR69812

39. Phosphatidylserine decarboxylase (n-C12:0), EC 4.1.1.65
   H+ + phosphatidylserine (didodecanoyl, n-C12:0) -> CO2 + phosphatidylethanolamine (didodecanoyl, n-C12:0)  (cytosol)
   Genes: ECEC4402_RS27630
   MetaNetX MNXR84034

40. Lysophospholipase L1 (2-acylglycerophosphotidate, n-C12:0), EC 3.1.1.5
   1-acyl-sn-glycerol 3-phosphate(2-) + H2O -> laurate + Glycerol 3-phosphate + H+  (cytosol)
   Genes: WP_000487652.1 or ECEC4402_RS25740
   MetaNetX MNXR3269

41. glycerol-3-phosphate acyltransferase (C14:0), EC 2.3.1.15
   Glycerol 3-phosphate + Myristoyl-ACP (n-C14:0ACP) -> 1-tetradecanoyl-sn-glycerol 3-phosphate + acyl carrier protein  (cytosol)
   Genes: (WP_001272796.1 or ECEC4402_RS26920) or (ECEC4402_RS08090 and ECEC4402_RS21345)
   MetaNetX MNXR69065

42. 1-tetradecanoyl-sn-glycerol 3-phosphate O-acyltransferase (n-C14:0), EC 2.3.1.51
   1-tetradecanoyl-sn-glycerol 3-phosphate + Myristoyl-ACP (n-C14:0ACP) -> acyl carrier protein + 1,2-ditetradecanoyl-sn-glycerol 3-phosphate  (cytosol)
   Genes: ECEC4402_RS21135 or WP_000965712.1
   MetaNetX MNXR81582

43. Lysophospholipase L1 (2-acylglycerophosphotidate, n-C14:0), EC 3.1.1.5
   1-tetradecanoyl-sn-glycerol 3-phosphate + H2O -> Glycerol 3-phosphate + H+ + tetradecanoate (n-C14:0)  (cytosol)
   Genes: WP_000487652.1 or ECEC4402_RS25740
   MetaNetX MNXR3270

44. glycerol-3-phosphate acyltransferase (C14:1), EC 2.3.1.15
   Glycerol 3-phosphate + cis-tetradec-7-enoyl-[acyl-carrier protein] (n-C14:1) -> 1-tetradec-7-enoyl-sn-glycerol 3-phosphate + acyl carrier protein  (cytosol)
   Genes: (ECEC4402_RS26920 or WP_001272796.1) or (ECEC4402_RS08090 and ECEC4402_RS21345)
   MetaNetX MNXR69066

45. 1-tetradec-7-enoyl-sn-glycerol 3-phosphate O-acyltransferase (n-C14:1), EC 2.3.1.51
   1-tetradec-7-enoyl-sn-glycerol 3-phosphate + cis-tetradec-7-enoyl-[acyl-carrier protein] (n-C14:1) -> acyl carrier protein + 1,2-ditetradec-7-enoyl-sn-glycerol 3-phosphate  (cytosol)
   Genes: WP_000965712.1 or ECEC4402_RS21135
   MetaNetX MNXR68313

46. CDP-diacylglycerol synthetase (n-C14:1), EC 2.7.7.41
   CTP + H+ + 1,2-ditetradec-7-enoyl-sn-glycerol 3-phosphate -> CDP-1,2-ditetradec-7-enoylglycerol + Diphosphate  (cytosol)
   Genes: WP_000890958.1 or ECEC4402_RS01515 or ECEC4402_RS10725 or WP_000922446.1
   MetaNetX MNXR68649

47. CDP-Diacylglycerol pyrophostatase (n-C14:1), EC 3.6.1.26
   CDP-1,2-ditetradec-7-enoylglycerol + H2O -> CMP + 2 H+ + 1,2-ditetradec-7-enoyl-sn-glycerol 3-phosphate  (cytosol)
   Genes: ECEC4402_RS26230 or WP_000708998.1
   MetaNetX MNXR68490

48. Phosphatidylglycerol synthase (n-C14:1), EC 2.7.8.5
   CDP-1,2-ditetradec-7-enoylglycerol + Glycerol 3-phosphate -> CMP + H+ + Phosphatidylglycerophosphate (ditetradec-7-enoyl, n-C14:1)  (cytosol)
   Genes: ECEC4402_RS10720 or ECEC4402_RS13755 or WP_001160187.1
   MetaNetX MNXR69694

49. phosphatidylglycerol phosphate phosphatase (n-C14:1), EC 3.1.3.27
   H2O + Phosphatidylglycerophosphate (ditetradec-7-enoyl, n-C14:1) -> Phosphatidylglycerol (ditetradec-7-enoyl, n-C14:1) + phosphate  (cytosol)
   Genes: (WP_000154043.1 or ECEC4402_RS03150) or (ECEC4402_RS10245 or WP_001256538.1)
   MetaNetX MNXR94244

50. Phosphatidylserine syntase (n-C14:1), EC 2.7.8.8
   CDP-1,2-ditetradec-7-enoylglycerol + L-serine -> CMP + H+ + phosphatidylserine (ditetradec-7-enoyl, n-C14:1)  (cytosol)
   Genes: ECEC4402_RS18795
   MetaNetX MNXR69814

51. Phosphatidylserine decarboxylase (n-C14:1), EC 4.1.1.65
   H+ + phosphatidylserine (ditetradec-7-enoyl, n-C14:1) -> CO2 + phosphatidylethanolamine (ditetradec-7-enoyl, n-C14:1)  (cytosol)
   Genes: ECEC4402_RS27630
   MetaNetX MNXR94266

52. Lysophospholipase L1 (2-acylglycerophosphotidate, n-C14:1), EC 3.1.1.5
   1-tetradec-7-enoyl-sn-glycerol 3-phosphate + H2O -> Glycerol 3-phosphate + H+ + tetradecenoate (n-C14:1)  (cytosol)
   Genes: ECEC4402_RS25740 or WP_000487652.1
   MetaNetX MNXR69333

53. glycerol-3-phosphate acyltransferase (C16:0), EC 2.3.1.15
   Glycerol 3-phosphate + Palmitoyl-ACP (n-C16:0ACP) -> 1-hexadecanoyl-sn-glycerol 3-phosphate + acyl carrier protein  (cytosol)
   Genes: (WP_001272796.1 or ECEC4402_RS26920) or (ECEC4402_RS08090 and ECEC4402_RS21345)
   MetaNetX MNXR69067

54. palmitoyl-1-acylglycerol-3-phosphate O-acyltransferase, EC 2.3.1.51
   1-hexadecanoyl-sn-glycerol 3-phosphate + Palmitoyl-CoA (n-C16:0CoA) -> CoA + 1,2-dihexadecanoyl-sn-glycerol 3-phosphate  (cytosol)
   Genes: WP_000965712.1 or ECEC4402_RS21135
   MetaNetX MNXR94332

55. CDP-diacylglycerol synthetase (n-C16:0), EC 2.7.7.41
   CTP + H+ + 1,2-dihexadecanoyl-sn-glycerol 3-phosphate -> CDP-1,2-dihexadecanoylglycerol + Diphosphate  (cytosol)
   Genes: WP_000890958.1 or WP_000922446.1 or ECEC4402_RS01515 or ECEC4402_RS10725
   MetaNetX MNXR82153

56. CDP-Diacylglycerol pyrophostatase (n-C16:0), EC 3.6.1.26
   CDP-1,2-dihexadecanoylglycerol + H2O -> CMP + 2 H+ + 1,2-dihexadecanoyl-sn-glycerol 3-phosphate  (cytosol)
   Genes: WP_000708998.1 or ECEC4402_RS26230
   MetaNetX MNXR81885

57. Phosphatidylglycerol synthase (n-C16:0), EC 2.7.8.5
   CDP-1,2-dihexadecanoylglycerol + Glycerol 3-phosphate -> CMP + H+ + Phosphatidylglycerophosphate (dihexadecanoyl, n-C16:0)  (cytosol)
   Genes: WP_001160187.1 or ECEC4402_RS13755 or ECEC4402_RS10720
   MetaNetX MNXR69695

58. phosphatidylglycerol phosphate phosphatase (n-C16:0), EC 3.1.3.27
   H2O + Phosphatidylglycerophosphate (dihexadecanoyl, n-C16:0) -> Phosphatidylglycerol (dihexadecanoyl, n-C16:0) + phosphate  (cytosol)
   Genes: (ECEC4402_RS03150 or WP_000154043.1) or (ECEC4402_RS10245 or WP_001256538.1)
   MetaNetX MNXR69683

59. Phosphatidylserine syntase (n-C16:0), EC 2.7.8.8
   CDP-1,2-dihexadecanoylglycerol + L-serine -> CMP + H+ + phosphatidylserine (dihexadecanoyl, n-C16:0)  (cytosol)
   Genes: ECEC4402_RS18795
   MetaNetX MNXR69815

60. Phosphatidylserine decarboxylase (n-C16:0), EC 4.1.1.65
   H+ + phosphatidylserine (dihexadecanoyl, n-C16:0) -> CO2 + phosphatidylethanolamine (dihexadecanoyl, n-C16:0)  (cytosol)
   Genes: ECEC4402_RS27630
   MetaNetX MNXR69804

61. 1-hexadecanoyl-sn-glycerol 3-phosphate O-acyltransferase (n-C16:0), EC 2.3.1.51
   1-hexadecanoyl-sn-glycerol 3-phosphate + Palmitoyl-ACP (n-C16:0ACP) -> acyl carrier protein + 1,2-dihexadecanoyl-sn-glycerol 3-phosphate  (cytosol)
   Genes: WP_000965712.1 or ECEC4402_RS21135
   MetaNetX MNXR81583

62. Lysophospholipase L1 (2-acylglycerophosphotidate, n-C16:0), EC 3.1.1.5
   1-hexadecanoyl-sn-glycerol 3-phosphate + H2O -> Glycerol 3-phosphate + H+ + Hexadecanoate (n-C16:0)  (cytosol)
   Genes: WP_000487652.1 or ECEC4402_RS25740
   MetaNetX MNXR69334

63. glycerol-3-phosphate acyltransferase (C16:1), EC 2.3.1.15
   Glycerol 3-phosphate + cis-hexadec-9-enoyl-[acyl-carrier protein] (n-C16:1) -> 1-hexadec-9-enoyl-sn-glycerol 3-phosphate + acyl carrier protein  (cytosol)
   Genes: (WP_001272796.1 or ECEC4402_RS26920) or (ECEC4402_RS21345 and ECEC4402_RS08090)
   MetaNetX MNXR82925

64. 1-hexadec-7-enoyl-sn-glycerol 3-phosphate O-acyltransferase (n-C16:1), EC 2.3.1.51
   1-hexadec-9-enoyl-sn-glycerol 3-phosphate + cis-hexadec-9-enoyl-[acyl-carrier protein] (n-C16:1) -> acyl carrier protein + 1,2-dihexadec-9-enoyl-sn-glycerol 3-phosphate  (cytosol)
   Genes: WP_000965712.1 or ECEC4402_RS21135
   MetaNetX MNXR81585

65. CDP-diacylglycerol synthetase (n-C16:1), EC 2.7.7.41
   CTP + H+ + 1,2-dihexadec-9-enoyl-sn-glycerol 3-phosphate -> CDP-1,2-dihexadec-9-enoylglycerol + Diphosphate  (cytosol)
   Genes: WP_000890958.1 or ECEC4402_RS10725 or ECEC4402_RS01515 or WP_000922446.1
   MetaNetX MNXR68652

66. CDP-Diacylglycerol pyrophostatase (n-C16:1), EC 3.6.1.26
   CDP-1,2-dihexadec-9-enoylglycerol + H2O -> CMP + 2 H+ + 1,2-dihexadec-9-enoyl-sn-glycerol 3-phosphate  (cytosol)
   Genes: WP_000708998.1 or ECEC4402_RS26230
   MetaNetX MNXR68493

67. Phosphatidylglycerol synthase (n-C16:1), EC 2.7.8.5
   CDP-1,2-dihexadec-9-enoylglycerol + Glycerol 3-phosphate -> CMP + H+ + Phosphatidylglycerophosphate (dihexadec-9-enoyl, n-C16:1)  (cytosol)
   Genes: WP_001160187.1 or ECEC4402_RS13755 or ECEC4402_RS10720
   MetaNetX MNXR69697

68. phosphatidylglycerol phosphate phosphatase (n-C16:1), EC 3.1.3.27
   H2O + Phosphatidylglycerophosphate (dihexadec-9-enoyl, n-C16:1) -> Phosphatidylglycerol (dihexadec-9-enoyl, n-C16:1) + phosphate  (cytosol)
   Genes: (ECEC4402_RS03150 or WP_000154043.1) or (ECEC4402_RS10245 or WP_001256538.1)
   MetaNetX MNXR69685

69. Phosphatidylserine syntase (n-C16:1), EC 2.7.8.8
   CDP-1,2-dihexadec-9-enoylglycerol + L-serine -> CMP + H+ + phosphatidylserine (dihexadec-9-enoyl, n-C16:1)  (cytosol)
   Genes: ECEC4402_RS18795
   MetaNetX MNXR69816

70. Phosphatidylserine decarboxylase (n-C16:1), EC 4.1.1.65
   H+ + phosphatidylserine (dihexadec-9-enoyl, n-C16:1) -> CO2 + phosphatidylethanolamine (dihexadec-9enoyl, n-C16:1)  (cytosol)
   Genes: ECEC4402_RS27630
   MetaNetX MNXR84036

71. Lysophospholipase L1 (2-acylglycerophosphotidate, n-C16:1), EC 3.1.1.5
   1-hexadec-9-enoyl-sn-glycerol 3-phosphate + H2O -> Glycerol 3-phosphate + H+ + Hexadecenoate (n-C16:1)  (cytosol)
   Genes: ECEC4402_RS25740 or WP_000487652.1
   MetaNetX MNXR80380

72. glycerol-3-phosphate acyltransferase (C18:0), EC 2.3.1.15
   Glycerol 3-phosphate + Octadecanoyl-ACP (n-C18:0ACP) -> 1-octadecanoyl-sn-glycerol 3-phosphate + acyl carrier protein  (cytosol)
   Genes: (WP_001272796.1 or ECEC4402_RS26920) or (ECEC4402_RS08090 and ECEC4402_RS21345)
   MetaNetX MNXR82926

73. stearoyl-1-acylglycerol-3-phosphate O-acyltransferase, EC 2.3.1.51
   1-octadecanoyl-sn-glycerol 3-phosphate + Stearoyl-CoA (n-C18:0CoA) -> CoA + 1,2-dioctadecanoyl-sn-glycerol 3-phosphate  (cytosol)
   Genes: ECEC4402_RS21135 or WP_000965712.1
   MetaNetX MNXR94334

74. CDP-diacylglycerol synthetase (n-C18:0), EC 2.7.7.41
   CTP + H+ + 1,2-dioctadecanoyl-sn-glycerol 3-phosphate -> CDP-1,2-dioctadecanoylglycerol + Diphosphate  (cytosol)
   Genes: WP_000890958.1 or ECEC4402_RS10725 or ECEC4402_RS01515 or WP_000922446.1
   MetaNetX MNXR82154

75. CDP-Diacylglycerol pyrophostatase (n-C18:0), EC 3.6.1.26
   CDP-1,2-dioctadecanoylglycerol + H2O -> CMP + 2 H+ + 1,2-dioctadecanoyl-sn-glycerol 3-phosphate  (cytosol)
   Genes: ECEC4402_RS26230 or WP_000708998.1
   MetaNetX MNXR81886

76. Phosphatidylglycerol synthase (n-C18:0), EC 2.7.8.5
   CDP-1,2-dioctadecanoylglycerol + Glycerol 3-phosphate -> CMP + H+ + Phosphatidylglycerophosphate (dioctadecanoyl, n-C18:0)  (cytosol)
   Genes: ECEC4402_RS10720 or ECEC4402_RS13755 or WP_001160187.1
   MetaNetX MNXR69698

77. phosphatidylglycerol phosphate phosphatase (n-C18:0), EC 3.1.3.27
   H2O + Phosphatidylglycerophosphate (dioctadecanoyl, n-C18:0) -> Phosphatidylglycerol (dioctadecanoyl, n-C18:0) + phosphate  (cytosol)
   Genes: (WP_000154043.1 or ECEC4402_RS03150) or (ECEC4402_RS10245 or WP_001256538.1)
   MetaNetX MNXR69686

78. Phosphatidylserine syntase (n-C18:0), EC 2.7.8.8
   CDP-1,2-dioctadecanoylglycerol + L-serine -> CMP + H+ + phosphatidylserine (dioctadecanoyl, n-C18:0)  (cytosol)
   Genes: ECEC4402_RS18795
   MetaNetX MNXR69817

79. Phosphatidylserine decarboxylase (n-C18:0), EC 4.1.1.65
   H+ + phosphatidylserine (dioctadecanoyl, n-C18:0) -> CO2 + phosphatidylethanolamine (dioctadecanoyl, n-C18:0)  (cytosol)
   Genes: ECEC4402_RS27630
   MetaNetX MNXR69806

80. 1-octadecanoyl-sn-glycerol 3-phosphate O-acyltransferase (n-C18:0), EC 2.3.1.51
   1-octadecanoyl-sn-glycerol 3-phosphate + Octadecanoyl-ACP (n-C18:0ACP) -> acyl carrier protein + 1,2-dioctadecanoyl-sn-glycerol 3-phosphate  (cytosol)
   Genes: WP_000965712.1 or ECEC4402_RS21135
   MetaNetX MNXR81586

81. Lysophospholipase L1 (2-acylglycerophosphotidate, n-C18:0), EC 3.1.1.5
   1-octadecanoyl-sn-glycerol 3-phosphate + H2O -> Glycerol 3-phosphate + H+ + octadecanoate (n-C18:0)  (cytosol)
   Genes: WP_000487652.1 or ECEC4402_RS25740
   MetaNetX MNXR69336

82. glycerol-3-phosphate acyltransferase (C18:1), EC 2.3.1.15
   Glycerol 3-phosphate + cis-octadec-11-enoyl-[acyl-carrier protein] (n-C18:1) -> 1-octadec-11-enoyl-sn-glycerol 3-phosphate + acyl carrier protein  (cytosol)
   Genes: (WP_001272796.1 or ECEC4402_RS26920) or (ECEC4402_RS21345 and ECEC4402_RS08090)
   MetaNetX MNXR82928

83. 1-octadec-7-enoyl-sn-glycerol 3-phosphate O-acyltransferase (n-C18:1), EC 2.3.1.51
   1-octadec-11-enoyl-sn-glycerol 3-phosphate + cis-octadec-11-enoyl-[acyl-carrier protein] (n-C18:1) -> acyl carrier protein + 1,2-dioctadec-11-enoyl-sn-glycerol 3-phosphate  (cytosol)
   Genes: WP_000965712.1 or ECEC4402_RS21135
   MetaNetX MNXR81588

84. CDP-diacylglycerol synthetase (n-C18:1), EC 2.7.7.41
   CTP + H+ + 1,2-dioctadec-11-enoyl-sn-glycerol 3-phosphate -> CDP-1,2-dioctadec-11-enoylglycerol + Diphosphate  (cytosol)
   Genes: WP_000890958.1 or WP_000922446.1 or ECEC4402_RS01515 or ECEC4402_RS10725
   MetaNetX MNXR68654

85. CDP-Diacylglycerol pyrophostatase (n-C18:1), EC 3.6.1.26
   CDP-1,2-dioctadec-11-enoylglycerol + H2O -> CMP + 2 H+ + 1,2-dioctadec-11-enoyl-sn-glycerol 3-phosphate  (cytosol)
   Genes: WP_000708998.1 or ECEC4402_RS26230
   MetaNetX MNXR68495

86. Phosphatidylglycerol synthase (n-C18:1), EC 2.7.8.5
   CDP-1,2-dioctadec-11-enoylglycerol + Glycerol 3-phosphate -> CMP + H+ + Phosphatidylglycerophosphate (dioctadec-11-enoyl, n-C18:1)  (cytosol)
   Genes: WP_001160187.1 or ECEC4402_RS13755 or ECEC4402_RS10720
   MetaNetX MNXR69699

87. phosphatidylglycerol phosphate phosphatase (n-C18:1), EC 3.1.3.27
   H2O + Phosphatidylglycerophosphate (dioctadec-11-enoyl, n-C18:1) -> Phosphatidylglycerol (dioctadec-11-enoyl, n-C18:1) + phosphate  (cytosol)
   Genes: (ECEC4402_RS03150 or WP_000154043.1) or (ECEC4402_RS10245 or WP_001256538.1)
   MetaNetX MNXR69687

88. Phosphatidylserine syntase (n-C18:1), EC 2.7.8.8
   CDP-1,2-dioctadec-11-enoylglycerol + L-serine -> CMP + H+ + phosphatidylserine (dioctadec-11-enoyl, n-C18:1)  (cytosol)
   Genes: ECEC4402_RS18795
   MetaNetX MNXR69818

89. Phosphatidylserine decarboxylase (n-C18:1), EC 4.1.1.65
   H+ + phosphatidylserine (dioctadec-11-enoyl, n-C18:1) -> CO2 + phosphatidylethanolamine (dioctadec-11-enoyl, n-C18:1)  (cytosol)
   Genes: ECEC4402_RS27630
   MetaNetX MNXR69807

90. Lysophospholipase L1 (2-acylglycerophosphotidate, n-C18:1), EC 3.1.1.5
   1-octadec-11-enoyl-sn-glycerol 3-phosphate + H2O -> Glycerol 3-phosphate + H+ + octadecenoate (n-C18:1)  (cytosol)
   Genes: WP_000487652.1 or ECEC4402_RS25740
   MetaNetX MNXR69337

91. anteisopentadecanoyl-glycerol-3-phosphate O-acyltransferase, EC 2.3.1.15
   fa4coa,Anteiso-C15:0 CoA Anteisopentadecanoyl-CoA + Glycerol 3-phosphate + H+ -> 1-anteisopentadecanoyl-sn-glycerol 3-phosphate (12-methyl-tetradecanoyl, anteiso-C15) + CoA  (cytosol)
   Genes: (WP_001272796.1 or ECEC4402_RS26920) or (ECEC4402_RS21345 and ECEC4402_RS08090)
   MetaNetX MNXR28666

92. anteisopentadecanoyl-1-acylglycerol-3-phosphate O-acyltransferase, EC 2.3.1.51
   1-anteisopentadecanoyl-sn-glycerol 3-phosphate (12-methyl-tetradecanoyl, anteiso-C15) + fa4coa,Anteiso-C15:0 CoA Anteisopentadecanoyl-CoA -> CoA + H+ + 1,2-dianteisopentadecanoyl-sn-glycerol 3-phosphate (12-methyl-tetradecanoyl, anteiso-C15)  (cytosol)
   Genes: WP_000965712.1 or ECEC4402_RS21135
   MetaNetX MNXR28675

93. anteisopentadecanoyl-phosphatidate cytidylyltransferase, EC 2.7.7.41
   CTP + H+ + 1,2-dianteisopentadecanoyl-sn-glycerol 3-phosphate (12-methyl-tetradecanoyl, anteiso-C15) -> CDP-1,2-dianteisopentadecanoylglycerol (12-methyl-tetradecanoyl, anteiso-C15) + Diphosphate  (cytosol)
   Genes: ECEC4402_RS10725 or ECEC4402_RS01515 or WP_000922446.1 or WP_000890958.1
   MetaNetX MNXR80505

94. anteisopentadecanoyl-CDPdiacylglycerolsn-glycerol-3-phosphate 3-phosphatidyltransferase, EC 2.7.8.5
   CDP-1,2-dianteisopentadecanoylglycerol (12-methyl-tetradecanoyl, anteiso-C15) + Glycerol 3-phosphate -> CMP + H+ + Phosphatidylglycerophosphate (12-methyl-tetradecanoyl, anteiso-C15)  (cytosol)
   Genes: WP_001160187.1 or ECEC4402_RS10720 or ECEC4402_RS13755
   MetaNetX MNXR28720

95. anteisopentadecanoyl-Phosphatidylglycerophosphate phosphohydrolase, EC 3.1.3.27
   H2O + Phosphatidylglycerophosphate (12-methyl-tetradecanoyl, anteiso-C15) -> Phosphatidylglycerol (12-methyl-tetradecanoyl, anteiso-C15) + phosphate  (cytosol)
   Genes: (ECEC4402_RS03150 or WP_000154043.1) or (ECEC4402_RS10245 or WP_001256538.1)
   MetaNetX MNXR28726

96. anteisopentadecanoyl-CDPdiacylglycerol-serine O-phosphatidyltransferase, EC 2.7.8.8
   CDP-1,2-dianteisopentadecanoylglycerol (12-methyl-tetradecanoyl, anteiso-C15) + L-serine -> CMP + H+ + Phosphatidylserine (12-methyl-tetradecanoyl, anteiso-C15)  (cytosol)
   Genes: ECEC4402_RS18795
   MetaNetX MNXR28687

97. anteisopentadecanoyl-phosphatidylserine decarboxylase, EC 4.1.1.65
   H+ + Phosphatidylserine (12-methyl-tetradecanoyl, anteiso-C15) -> CO2 + Phosphatidylethanolamine (12-methyl-tetradecanoyl, anteiso-C15)  (cytosol)
   Genes: ECEC4402_RS27630
   MetaNetX MNXR28693

98. anteisoheptadecanoyl-glycerol-3-phosphate O-acyltransferase, EC 2.3.1.15
   fa12coa,Anteiso-C17:0 CoA Anteisoheptadecanoyl-CoA + Glycerol 3-phosphate -> 1-anteisoheptadecanoyl-sn-glycerol 3-phosphate (14-methyl-hexadecanoyl, anteiso-C17) + CoA  (cytosol)
   Genes: (WP_001272796.1 or ECEC4402_RS26920) or (ECEC4402_RS21345 and ECEC4402_RS08090)
   MetaNetX MNXR28663

99. anteisoheptadecanoyl-1-acylglycerol-3-phosphate O-acyltransferase, EC 2.3.1.51
   1-anteisoheptadecanoyl-sn-glycerol 3-phosphate (14-methyl-hexadecanoyl, anteiso-C17) + fa12coa,Anteiso-C17:0 CoA Anteisoheptadecanoyl-CoA -> CoA + 1,2-dianteisoheptadecanoyl-sn-glycerol 3-phosphate (14-methyl-hexadecanoyl, anteiso-C17)  (cytosol)
   Genes: WP_000965712.1 or ECEC4402_RS21135
   MetaNetX MNXR28671

100. anteisoheptadecanoyl-phosphatidate cytidylyltransferase, EC 2.7.7.41
   CTP + H+ + 1,2-dianteisoheptadecanoyl-sn-glycerol 3-phosphate (14-methyl-hexadecanoyl, anteiso-C17) -> CDP-1,2-dianteisoheptadecanoylglycerol (14-methyl-hexadecanoyl, anteiso-C17) + Diphosphate  (cytosol)
   Genes: ECEC4402_RS01515 or ECEC4402_RS10725 or WP_000922446.1 or WP_000890958.1
   MetaNetX MNXR80502

101. anteisoheptadecanoyl-CDPdiacylglycerolsn-glycerol-3-phosphate 3-phosphatidyltransferase, EC 2.7.8.5
   CDP-1,2-dianteisoheptadecanoylglycerol (14-methyl-hexadecanoyl, anteiso-C17) + Glycerol 3-phosphate -> CMP + H+ + Phosphatidylglycerophosphate (14-methyl-hexadecanoyl, anteiso-C17)  (cytosol)
   Genes: WP_001160187.1 or ECEC4402_RS13755 or ECEC4402_RS10720
   MetaNetX MNXR28717

102. anteisoheptadecanoyl-Phosphatidylglycerophosphate phosphohydrolase, EC 3.1.3.27
   H2O + Phosphatidylglycerophosphate (14-methyl-hexadecanoyl, anteiso-C17) -> Phosphatidylglycerol (14-methyl-hexadecanoyl, anteiso-C17) + phosphate  (cytosol)
   Genes: (ECEC4402_RS03150 or WP_000154043.1) or (ECEC4402_RS10245 or WP_001256538.1)
   MetaNetX MNXR28723

103. anteisoheptadecanoyl-CDPdiacylglycerol-serine O-phosphatidyltransferase, EC 2.7.8.8
   CDP-1,2-dianteisoheptadecanoylglycerol (14-methyl-hexadecanoyl, anteiso-C17) + L-serine -> CMP + H+ + Phosphatidylserine (14-methyl-hexadecanoyl, anteiso-C17)  (cytosol)
   Genes: ECEC4402_RS18795
   MetaNetX MNXR28684